One subsystem of 272634.6 (emmamglass/PATHGENN), a genome-scale metabolic model of Mycoplasmoides pneumoniae M129: 3 reactions and 2 genes.
The model file names no subsystems; reactions are grouped by the subsystem or pathway that their identifiers have in BiGG, VMH, KEGG or MetaCyc, so a group may be only a fragment of its pathway.
The model names genes by KEGG entries, such as mdv:C5Q96_00430. These are probably homologs, not this organism's own genes.

1. Tyrosine Transaminase, EC 2.6.1.1, 2.6.1.5, 2.6.1.57
   2-Oxoglutarate + L-Tyrosine <-> p-hydroxyphenylpyruvate + L-Glutamate  (cytosol)
   Genes: mdv:C5Q96_00430

2. Nadh:Menaquinone Oxidoreductase, EC 1.6.5.2
   mql7 + NADH + H+ <-> Menaquinol + NAD  (cytosol)
   Genes: smd:Smed_3499

3. Nadh:Phylloquinone Oxidoreductase, EC 1.6.5.2
   Vitamin K1 + AH2 <-> Phytonadiol + A  (cytosol)
   Genes: smd:Smed_3499

Subsystem: Ubiquinone and other terpenoid-quinone biosynthesis